One subsystem of E_siraeum (behzadk/ParaGEM), a genome-scale metabolic model of an organism or community that the file does not name: 9 reactions and 6 genes.
The model file names no subsystems; reactions are grouped by the subsystem or pathway that their identifiers have in BiGG, VMH, KEGG or MetaCyc, so a group may be only a fragment of its pathway.

1. Alanyl aminopeptidase (cys-gly), EC 3.4.13.18
   Cys-Gly + H2O -> L-Cysteine + Glycine  (cytosol)
   Genes: EDS01610_1

2. Cysteine synthase  Thiosulfate, EC 2.5.1.47, 2.5.1.49, 4.2.99.8
   O-Acetyl-L-serine + Reduced thioredoxin + Thiosulfate <-> Acetate + L-Cysteine + H+ + Sulfite + Oxidized thioredoxin  (cytosol)
   Genes: EDS00492_1

3. Cysteine desulfurase
   L-Cysteine -> L-Alanine + Sulfur  (cytosol)
   Genes: EDS01610_1

4. Sulfite reductase  NADPH2, EC 1.8.1.2
   5 H+ + 3 NADPH + Sulfite -> 3 H2O + Hydrogen sulfide + 3 NADP+  (cytosol)

5. Cysteine synthase, EC 2.5.1.65
   O-Acetyl-L-serine + Hydrogen sulfide -> Acetate + L-Cysteine + H+  (cytosol)
   Genes: EDR99835_1 or EDS00492_1

6. Cysteine synthase, EC 2.5.1.47, 2.5.1.65
   O-Acetyl-L-serine + Hydrogen sulfide -> Acetate + L-Cysteine  (cytosol)
   Genes: EDS00492_1

7. Sulfate adenyltransferase, EC 2.7.7.4
   ATP + GTP + H2O + Sulfate -> Adenosine 5'-phosphosulfate + GDP + Phosphate + Diphosphate  (cytosol)
   Genes: EDS01297_1

8. Serine O-acetyltransferase, EC 2.3.1.30
   Acetyl-CoA + L-Serine <-> O-Acetyl-L-serine + CoA  (cytosol)
   Genes: EDS00870_1

9. O-acetyl-L-serine sulfhydrylase, EC 2.5.1.47
   O-Acetyl-L-serine + Thiosulfate -> Acetate + S-Sulfo-L-cysteine  (cytosol)
   Genes: EDS00492_1 or EDS00536_1

Subsystem: Cysteine Metabolism